Amino Acid Metabolism in an organism or community that the file does not name
Subsystem of JX_bin_31_pep (JianfengLiu1/Biohydrogen_GEMs_iMeta), a genome-scale metabolic model of an organism or community that the file does not name. It holds 10 reactions and 2 genes.
The model file names no subsystems; reactions are grouped by the subsystem or pathway that their identifiers have in BiGG, VMH, KEGG or MetaCyc, so a group may be only a fragment of its pathway.

1. Aminopeptidase
   Gly asn L + H2O ⇌ L-Asparagine + Glycine  (cytosol)
   Genes: JX_bin_31_GM001202

2. Aminopeptidase
   Gly asp L + H2O ⇌ L-Aspartate + Glycine  (cytosol)
   Genes: JX_bin_31_GM001202

3. Aminopeptidase
   Ala L asp L + H2O ⇌ L-Alanine + L-Aspartate  (cytosol)
   Genes: JX_bin_31_GM001202

4. Aminopeptidase
   H2O + H+ + Met L ala L C8H16N2O3S ⇌ L-Alanine + L-Methionine  (cytosol)
   Genes: JX_bin_31_GM001202

5. Aminopeptidase
   Ala L glu L + H2O ⇌ L-Alanine + L-Glutamate  (cytosol)
   Genes: JX_bin_31_GM001202

6. Aminopeptidase
   Gly glu L + H2O ⇌ L-Glutamate + Glycine  (cytosol)
   Genes: JX_bin_31_GM001202

7. Aminopeptidase
   Gly pro L C7H12N2O3 + H2O → Glycine + H+ + L-Proline  (cytosol)
   Genes: JX_bin_31_GM001202

8. Aminopeptidase
   H2O + Proline-histidine-glutamine tripeptide → L-Glutamate + L-Histidine + L-Proline  (cytosol)
   Genes: JX_bin_31_GM001202

9. Aminopeptidase
   H2O + Serine-glutamine-glycine tripeptide → L-Glutamate + Glycine + L-Serine  (cytosol)
   Genes: JX_bin_31_GM001202

10. Phospho-threonine phosphatase
   H2O + L-Threonine O-3-phosphate ⇌ Phosphate + L-Threonine  (cytosol)
   Genes: JX_bin_31_GM001301

Genes: JX_bin_31_GM001202, JX_bin_31_GM001301